One subsystem of Path2Models BMID000000140459, a genome-scale metabolic model of Bifidobacterium longum (strain NCC 2705): 8 reactions and 11 genes.
The model assigns no subsystems; reactions are grouped by the KEGG pathway of their KEGG reaction, so a group may be only a fragment of its pathway. Arrows are two-way because the pipeline did not curate directions.

reaction | equation | compartment | EC | gene rule | PMID
sn-Glycerol-3-phosphate:NAD+ 2-oxidoreductase | H(+) + NADH(2-) + glycerone phosphate <=> sn-glycerol 3-phosphate(2-) + NAD(+) | intracellular | 1.1.1.261, 1.1.1.8, 1.1.1.94 | BL0346 | -
sn-Glycerol-3-phosphate:NADP+ 2-oxidoreductase | H(+) + NADPH + glycerone phosphate <=> NADP(+) + sn-glycerol 3-phosphate(2-) | intracellular | 1.1.1.261, 1.1.1.94 | BL0346 or MetaCyc_GI1E_1026_MONOMER | -
CTP:sn-glycerol-3-phosphate cytidylyltransferase | H(+) + diphosphate(3-) + CDP-glycerol(2-) <=> H(+) + CTP(3-) + sn-glycerol 3-phosphate(2-) | intracellular | 2.7.7.39 | BL0210 or MetaCyc_GI1E_1448_MONOMER | -
CTP:phosphatidate cytidyltransferase | H(+) + diphosphate(3-) + a CDP-diacylglycerol <=> H(+) + a 1,2-diacylglycerol-3-phosphate + CTP(3-) | intracellular | 2.7.7.41 | BL1507 or MetaCyc_GI1E_347_MONOMER | -
acyl-CoA:1-acyl-sn-glycerol-3-phosphate 2-O-acyltransferase | a 1,2-diacylglycerol-3-phosphate + CoA <=> 1-acyl-sn-glycerol 3-phosphate + acyl-CoA | intracellular | 2.3.1.51 | BL1424 | -
acyl-CoA:sn-glycerol-3-phosphate 1-O-acyltransferase | CoA + 1-acyl-sn-glycerol 3-phosphate <=> acyl-CoA + sn-glycerol 3-phosphate(2-) | intracellular | 2.3.1.15 | - | -
CDP-diacylglycerol:sn-glycerol-3-phosphate 3-phosphatidyltransferase | H(+) + CMP + 3-(3-sn-phosphatidyl)-sn-glycerol 1-phosphate <=> a CDP-diacylglycerol + sn-glycerol 3-phosphate(2-) | intracellular | 2.7.8.5 | BL0750 or BL1412 or MetaCyc_GI1E_253_MONOMER or MetaCyc_GI1E_418_MONOMER | -
Phosphatidylglycerophosphate phosphohydrolase | H2O + 3-(3-sn-phosphatidyl)-sn-glycerol 1-phosphate <=> sn-glycerol 3-phosphate(2-) + phosphate | intracellular | 3.1.3.27 | - | -

Subsystem: Glycerophospholipid metabolism